One subsystem of 39950.6 (emmamglass/ProbioticsAndWomensHealth), a genome-scale metabolic model of Dialister pneumosintes: 9 reactions and 8 genes.
The model file names no subsystems; reactions are grouped by the subsystem or pathway that their identifiers have in BiGG, VMH, KEGG or MetaCyc, so a group may be only a fragment of its pathway.
The model names genes by KEGG entries, such as niw:Nisw_02175. These are probably homologs, not this organism's own genes.

1. Glucosamine-Phosphate N-Acetyltransferase, EC 2.3.1.4
   D-Glucosamine phosphate + Acetyl-CoA => N-Acetyl-D-glucosamine 6-phosphate + CoA + H+  (cytosol)
   Genes: niw:Nisw_02175

2. N-Acetylmuramate 6-Phosphate Hydro-Lyase (N-Acetyl-D-Glucosamine 6-Phosphate Forming), EC 4.2.1.126
   2-acetamido-3-O-[(1R)-1-carboxylatoethyl]-2-deoxy-6-O-phosphonato-beta-D-glucopyranose + H2O <=> D-Lactate + N-Acetyl-D-glucosamine 6-phosphate  (cytosol)
   Genes: fro:AALO17_25360

3. Phosphoglucosamine Mutase, EC 5.4.2.10
   D-Glucosamine phosphate <=> D-Glucosamine1-phosphate  (cytosol)
   Genes: dpn:BCB69_00620

4. Glucosamine-1-Phosphate N-Acetyltransferase, EC 2.3.1.157
   Acetyl-CoA + D-Glucosamine1-phosphate => CoA + H+ + N-Acetyl-D-glucosamine1-phosphate  (cytosol)
   Genes: dpn:BCB69_02255

5. Udp-N-Acetylglucosamine Diphosphorylase, EC 2.7.7.23
   N-Acetyl-D-glucosamine1-phosphate + UTP <=> PPi + UDP-N-acetylglucosamine  (cytosol)
   Genes: dpn:BCB69_02255

6. UDP-N-acetyl-D-glucosamine 2-epimerase, EC 5.1.3.14
   UDP-N-acetylglucosamine <=> UDP-N-acetyl-D-mannosamine  (cytosol)
   Genes: dpn:BCB69_00350

7. Phosphoenolpyruvate:Udp-N-Acetyl-D-Glucosamine 1-Carboxyvinyl-Transferase, EC 2.5.1.7
   UDP-N-acetylglucosamine + Phosphoenolpyruvate => UDP-N-acetylglucosamine enolpyruvate + Phosphate  (cytosol)
   Genes: dpn:BCB69_03475

8. UDP-N-acetylmuramate:NADP+ oxidoreductase, EC 1.1.1.158, 1.3.1.98
   UDP-MurNAc + NADP <=> UDP-N-acetylglucosamine enolpyruvate + NADPH + H+  (cytosol)
   Genes: dpn:BCB69_04165 or dpn:BCB69_04625

9. UDP-N-acetylmuramate:NADP+ oxidoreductase, EC 1.1.1.158, 1.3.1.98
   UDP-MurNAc + NAD <=> NADH + H+ + UDP-N-acetylglucosamine enolpyruvate  (cytosol)
   Genes: dpn:BCB69_04165 or dpn:BCB69_04625

Genes: niw:Nisw_02175, dpn:BCB69_00620, dpn:BCB69_02255, dpn:BCB69_04165, dpn:BCB69_04625, fro:AALO17_25360, dpn:BCB69_00350, dpn:BCB69_03475

Subsystem: Amino sugar and nucleotide sugar metabolism